One subsystem of The Consensus Genome-Scale Metabolic Model of Yeast (hongzhonglu/digital_cell_course), a genome-scale metabolic model of Saccharomyces cerevisiae S288C: 115 reactions and 28 genes.

- 3-hexaprenyl-4,5-dihydroxybenzoic acid [cytoplasm] <-> 3-hexaprenyl-4,5-dihydroxybenzoic acid [mitochondrion]. 3-hexaprenyl-4,5-dihydroxybenzoate transport, no gene assigned. PMID 11583838.
- ADP [cytoplasm] + ATP [mitochondrion] <-> ADP [mitochondrion] + ATP [cytoplasm]. ADP/ATP transporter, encoded by PET9 [YBL030C] or AAC3 [YBR085W] or AAC1 [YMR056C]. PMID 22672422, 7003152, 14998997.
- L-aspartate [mitochondrion] + L-glutamate [cytoplasm] -> L-aspartate [cytoplasm] + L-glutamate [mitochondrion]. aspartate-glutamate transporter, encoded by AGC1 [YPR021C]. PMID 14622413.
- CoA [cytoplasm] -> CoA [mitochondrion]. coenzyme A transport, encoded by LEU5 [YHR002W]. PMID 11158296.
- CMP [mitochondrion] + CTP [cytoplasm] + H+ [cytoplasm] -> CMP [cytoplasm] + CTP [mitochondrion] + H+ [mitochondrion]. CTP transport, encoded by RIM2 [YBR192W]. PMID 16844075.
- CMP [mitochondrion] + CTP [cytoplasm] + 2 H+ [cytoplasm] -> CMP [cytoplasm] + CTP [mitochondrion] + 2 H+ [mitochondrion]. CTP/CMP antiport, encoded by RIM2 [YBR192W]. PMID 16194150.
- (R)-lactate [cytoplasm] + H+ [cytoplasm] -> (R)-lactate [mitochondrion] + H+ [mitochondrion]. D-lactate transport, no gene assigned. PMID 14871487.
- (R)-lactate [cytoplasm] + pyruvate [mitochondrion] <-> (R)-lactate [mitochondrion] + pyruvate [cytoplasm]. D-lactate/pyruvate antiport, no gene assigned. PMID 14871487.
- H+ [cytoplasm] + pyruvate [cytoplasm] -> H+ [mitochondrion] + pyruvate [mitochondrion]. pyruvate transport, encoded by (MPC1 [YGL080W] and MPC3 [YGR243W]) or (MPC1 [YGL080W] and MPC2 [YHR162W]). PMID 22628558.
- FADH2 [mitochondrion] -> FADH2 [cytoplasm]. fadH2 transport, encoded by FLX1 [YIL134W]. PMID 8631763.
- GDP [mitochondrion] + GTP [cytoplasm] + H+ [cytoplasm] -> GDP [cytoplasm] + GTP [mitochondrion] + H+ [mitochondrion]. GTP/GDP translocase, encoded by GGC1 [YDL198C]. PMID 14998997.
- iron(2+) [cytoplasm] -> iron(2+) [mitochondrion]. iron (II) transport, encoded by MRS3 [YJL133W] or MRS4 [YKR052C]. PMID 9660806.
- isopentenyl diphosphate [cytoplasm] <-> isopentenyl diphosphate [mitochondrion]. isopentenyl diphosphate transport, no gene assigned. PMID 11583838.
- L-glutamate [cytoplasm] -> L-glutamate [mitochondrion]. L-glutamate transport, encoded by AGC1 [YPR021C]. PMID 14622413.
- (S)-lactate [cytoplasm] <-> (S)-lactate [mitochondrion]. L-lactate transport, encoded by JEN1 [YKL217W]. PMID 17761666.
- (S)-malate [cytoplasm] + phosphate [mitochondrion] -> (S)-malate [mitochondrion] + phosphate [cytoplasm]. malate transport, encoded by DIC1 [YLR348C].
- H+ [cytoplasm] + ornithine [mitochondrion] -> H+ [mitochondrion] + ornithine [cytoplasm]. ornithine transport, encoded by ORT1 [YOR130C]. PMID 10428783.
- H+ [cytoplasm] + oxaloacetate [cytoplasm] -> H+ [mitochondrion] + oxaloacetate [mitochondrion]. oxaloacetate transport, encoded by OAC1 [YKL120W].
- pentaprenyl diphosphate [cytoplasm] <-> pentaprenyl diphosphate [mitochondrion]. pentaprenyl diphosphate transport, no gene assigned. PMID 11583838.
- H+ [cytoplasm] + phosphate [cytoplasm] -> H+ [mitochondrion] + phosphate [mitochondrion]. phosphate transport, encoded by PIC2 [YER053C] or MIR1 [YJR077C].
- S-adenosyl-L-methionine [cytoplasm] <-> S-adenosyl-L-methionine [mitochondrion]. S-adenosyl-L-methionine transport, encoded by PET8 [YNL003C]. PMID 14609944.
- phosphate [mitochondrion] + succinate [cytoplasm] -> phosphate [cytoplasm] + succinate [mitochondrion]. succinate transport, encoded by DIC1 [YLR348C].
- fumarate [mitochondrion] + succinate [cytoplasm] -> fumarate [cytoplasm] + succinate [mitochondrion]. succinate-fumarate transport, encoded by SFC1 [YJR095W]. PMID 9395087.
- FMN [mitochondrion] + H+ [cytoplasm] + UMP [mitochondrion] + UTP [cytoplasm] -> FMN [cytoplasm] + H+ [mitochondrion] + UMP [cytoplasm] + UTP [mitochondrion]. UTP transport, encoded by RIM2 [YBR192W]. PMID 16844075.
- 2 H+ [cytoplasm] + UMP [mitochondrion] + UTP [cytoplasm] -> 2 H+ [mitochondrion] + UMP [cytoplasm] + UTP [mitochondrion]. UTP/UMP antiport, encoded by RIM2 [YBR192W]. PMID 16194150.
- 7-phospho-2-dehydro-3-deoxy-D-arabino-heptonic acid [cytoplasm] <-> 7-phospho-2-dehydro-3-deoxy-D-arabino-heptonic acid [mitochondrion]. 2-dehydro-3-deoxy-D-arabino-heptonate7-phohsphate transport, no gene assigned.
- 2-dehydropantoate [cytoplasm] <-> 2-dehydropantoate [mitochondrion]. 2-dehydropantoate transport, no gene assigned.
- 2-isopropylmalate [cytoplasm] <-> 2-isopropylmalate [mitochondrion]. 2-isopropylmalate transport, encoded by OAC1 [YKL120W].
- 2-methylbutanol [cytoplasm] <-> 2-methylbutanol [mitochondrion]. 2-methyl-1-butanol transport, no gene assigned.
- 2-methylbutanal [cytoplasm] <-> 2-methylbutanal [mitochondrion]. 2-methylbutanal transport, no gene assigned.
- isobutyraldehyde [cytoplasm] <-> isobutyraldehyde [mitochondrion]. 2-methylpropanal transport, no gene assigned.
- 2-oxobutanoate [cytoplasm] <-> 2-oxobutanoate [mitochondrion]. 2-oxobutanoate transporter, encoded by AQR1 [YNL065W] or JEN1 [YKL217W].
- 2-phenylethanol [mitochondrion] <-> 2-phenylethanol [cytoplasm]. 2-phenylethanol transport, no gene assigned.
- (2S)-2-isopropyl-3-oxosuccinate [cytoplasm] <-> (2S)-2-isopropyl-3-oxosuccinate [mitochondrion]. 3-carboxy-4-methyl-2-oxopentanoate transport, no gene assigned.
- (S)-3-methyl-2-oxopentanoate [cytoplasm] <-> (S)-3-methyl-2-oxopentanoate [mitochondrion]. 3-methyl-2-oxopentanoate transport, no gene assigned.
- 3-methylbutanal [cytoplasm] <-> 3-methylbutanal [mitochondrion]. 3-methylbutanal transport, no gene assigned. MetaNetX ID curated (PR #220)
- 3-hexaprenyl-4-hydroxybenzoic acid [cytoplasm] <-> 3-hexaprenyl-4-hydroxybenzoic acid [mitochondrion]. 3-octaprenyl-4-hydroxybenzoate transport, no gene assigned.
- 4-aminobenzoate [cytoplasm] <-> 4-aminobenzoate [mitochondrion]. 4-aminobenzoate transport, no gene assigned.
- 4-aminobutanal [cytoplasm] <-> 4-aminobutanal [mitochondrion]. 4-aminobutanal transport, no gene assigned.
- gamma-aminobutyrate [cytoplasm] <-> gamma-aminobutyrate [mitochondrion]. 4-aminobutyrate transport, no gene assigned.
- 4-hydroxy-2-oxoglutarate [cytoplasm] <-> 4-hydroxy-2-oxoglutarate [mitochondrion]. 4-hydroxy-2-oxoglutarate transport, no gene assigned.
- 4-hydroxybenzoate [cytoplasm] <-> 4-hydroxybenzoate [mitochondrion]. 4-hydroxybenzoate transport, no gene assigned.
- 5-aminolevulinate [cytoplasm] <-> 5-aminolevulinate [mitochondrion]. 5-aminolevulinate transport, no gene assigned.
- acetaldehyde [mitochondrion] <-> acetaldehyde [cytoplasm]. acetaldehyde transport, no gene assigned.
- adenine [cytoplasm] <-> adenine [mitochondrion]. adenine transport, no gene assigned.
- L-asparagine [cytoplasm] -> L-asparagine [mitochondrion]. asparagine transport, encoded by GNP1 [YDR508C].
- CO2 [cytoplasm] <-> CO2 [mitochondrion]. CO2 transport, no gene assigned.
- D-erythrose 4-phosphate [cytoplasm] <-> D-erythrose 4-phosphate [mitochondrion]. D-erythrose 4-phosphate transport, no gene assigned.
- 7,8-dihydroneopterin [cytoplasm] <-> 7,8-dihydroneopterin [mitochondrion]. dhnpt transport, no gene assigned.
- dihydrofolic acid [cytoplasm] <-> dihydrofolic acid [mitochondrion]. dihydrofolate transport, no gene assigned.
- 7,8-dihydropteroate [cytoplasm] <-> 7,8-dihydropteroate [mitochondrion]. dihydropteroate transport, no gene assigned. MetaNetX ID curated (PR #220)
- dihydroxyacetone phosphate [mitochondrion] <-> dihydroxyacetone phosphate [cytoplasm]. dihydroxyacetone phosphate transport, no gene assigned. PMID 22672422.
- ethanol [cytoplasm] <-> ethanol [mitochondrion]. ethanol transport, mitochondrial, no gene assigned.
- farnesyl diphosphate [cytoplasm] <-> farnesyl diphosphate [mitochondrion]. farnesyl diphosphate transport, no gene assigned.
- formate [mitochondrion] -> formate [cytoplasm]. formate transport, no gene assigned.
- glycerol 3-phosphate [cytoplasm] <-> glycerol 3-phosphate [mitochondrion]. glycerol-3-phosphate shuttle, no gene assigned. PMID 22672422.
- L-glycine [cytoplasm] <-> L-glycine [mitochondrion]. glycine transport, encoded by YMC1 [YPR058W].
- glycolaldehyde [cytoplasm] <-> glycolaldehyde [mitochondrion]. glycoaldehyde transport, no gene assigned.
- guanine [cytoplasm] <-> guanine [mitochondrion]. guanine transport, no gene assigned.
- guanosine [cytoplasm] -> guanosine [mitochondrion]. guanosine transport, no gene assigned.
- 3-hydroxy-3-methylglutaryl-CoA [cytoplasm] <-> 3-hydroxy-3-methylglutaryl-CoA [mitochondrion]. hydroxymethylglutaryl-CoA transport, no gene assigned.
- indol-3-ylacetaldehyde [cytoplasm] <-> indol-3-ylacetaldehyde [mitochondrion]. indole-3-acetaldehyde transport, no gene assigned.
- indole-3-acetate [cytoplasm] <-> indole-3-acetate [mitochondrion]. indole-3-acetate transport, no gene assigned.
- isoamylol [cytoplasm] <-> isoamylol [mitochondrion]. isoamyl alcohol transport, no gene assigned.
- isobutanol [cytoplasm] <-> isobutanol [mitochondrion]. isobutyl alcohol transport, no gene assigned.
- L-alanine [mitochondrion] -> L-alanine [cytoplasm]. L-alanine transport, no gene assigned.
- erythro-4-hydroxy-L-glutamic acid [cytoplasm] <-> erythro-4-hydroxy-L-glutamic acid [mitochondrion]. L-erythro-4-hydroxyglutamate transport, no gene assigned.
- L-isoleucine [mitochondrion] -> L-isoleucine [cytoplasm]. L-isoleucine transport, no gene assigned.
- L-proline [cytoplasm] <-> L-proline [mitochondrion]. L-proline transport, no gene assigned.
- L-methionine [mitochondrion] -> L-methionine [cytoplasm]. methionine transport, encoded by GNP1 [YDR508C].
- ammonium [cytoplasm] <-> ammonium [mitochondrion]. NH3 transport, no gene assigned.
- oxygen [cytoplasm] <-> oxygen [mitochondrion]. O2 transport, no gene assigned.
- pantetheine 4'-phosphate [cytoplasm] <-> pantetheine 4'-phosphate [mitochondrion]. panthetheine 4'-phosphate transport, no gene assigned.
- phenylacetaldehyde [cytoplasm] <-> phenylacetaldehyde [mitochondrion]. phenylacetaldehyde transport, no gene assigned.
- L-phenylalanine [cytoplasm] -> L-phenylalanine [mitochondrion]. phenylalanine transport, no gene assigned.
- protoporphyrinogen [cytoplasm] <-> protoporphyrinogen [mitochondrion]. protoporphyrinogen IX transport, no gene assigned.
- PRPP [cytoplasm] <-> PRPP [mitochondrion]. PRPP transport, no gene assigned.
- diphosphate [cytoplasm] <-> diphosphate [mitochondrion]. pyrophosphate transport, no gene assigned.
- quinolinate [cytoplasm] <-> quinolinate [mitochondrion]. quinolinate transport, no gene assigned.
- riboflavin [cytoplasm] -> riboflavin [mitochondrion]. riboflavin transport, no gene assigned.
- S-adenosyl-L-homocysteine [cytoplasm] <-> S-adenosyl-L-homocysteine [mitochondrion]. S-adenosyl-L-homocysteine transport, no gene assigned.
- L-serine [cytoplasm] <-> L-serine [mitochondrion]. serine transport, encoded by GNP1 [YDR508C].
- L-threonine [cytoplasm] -> L-threonine [mitochondrion]. threonine transport, encoded by GNP1 [YDR508C].
- L-tryptophan [cytoplasm] -> L-tryptophan [mitochondrion]. tryptophan transport, no gene assigned.
- tryptophol [cytoplasm] <-> tryptophol [mitochondrion]. tryptophol transport, no gene assigned.
- L-tyrosine [cytoplasm] -> L-tyrosine [mitochondrion]. tyrosine transport, no gene assigned.
- L-valine [cytoplasm] <-> L-valine [mitochondrion]. valine transport, no gene assigned.
- H2O [cytoplasm] <-> H2O [mitochondrion]. water diffusion, no gene assigned.
- H+ [cytoplasm] -> H+ [mitochondrion]. proton leak, no gene assigned. PMID 22672422.
- heme a [mitochondrion] <-> heme a [cytoplasm]. heme a transport, no gene assigned.
- N-acetyl-L-glutamate [cytoplasm] <-> N-acetyl-L-glutamate [mitochondrion]. N-acetyl-L-glutamate transport, no gene assigned. added after the Biolog update (PR #149); N-acetyl-L-glutamate_N Source
- H+ [cytoplasm] + nicotinate [cytoplasm] <-> H+ [mitochondrion] + nicotinate [mitochondrion]. nicotinate transport, no gene assigned. added after Gapfilling (PR #185); seed:rxn12806; unknown transporter
- ATP [cytoplasm] + H2O [cytoplasm] + propionyl-CoA [cytoplasm] -> ADP [mitochondrion] + H+ [mitochondrion] + phosphate [mitochondrion] + propionyl-CoA [mitochondrion]. propionyl-CoA transport, no gene assigned. added after Gapfilling (PR #185); unknown transporter
- oleate [cytoplasm] <-> oleate [mitochondrion]. oleate transport, no gene assigned. added after Gapfilling (PR #185); rhea:33655; unknown transporter
- L-glutamine [cytoplasm] <-> L-glutamine [mitochondrion]. L-glutamine transport, no gene assigned. added after Gapfilling (PR #185); seed:rxn08625; unknown transporter
- O-acetyl-L-serine [cytoplasm] <-> O-acetyl-L-serine [mitochondrion]. O-acetyl-L-serine transport, no gene assigned. added after Gapfilling (PR #185); rhea:29659;unknown transporter
- hydrogen sulfide [cytoplasm] <-> hydrogen sulfide [mitochondrion]. hydrogen sulfide transport, no gene assigned. added after Gapfilling (PR #185); seed:rxn08689; unknown transporter
- H+ [cytoplasm] + L-cysteinylglycine [cytoplasm] <-> H+ [mitochondrion] + L-cysteinylglycine [mitochondrion]. L-cysteinylglycine transport, no gene assigned. added after Gapfilling (PR #185); seed:rxn05529; unknown transporter
- thiosulfate [cytoplasm] <-> thiosulfate [mitochondrion]. thiosulfate transport, no gene assigned. added after Gapfilling (PR #185); rhea:32807; unknown transporter
- sulphite [cytoplasm] <-> sulphite [mitochondrion]. sulphite transport, no gene assigned. added after Gapfilling (PR #185); seed:rxn09260; unknown transporter
- ethyl hexanoate [mitochondrion] <-> ethyl hexanoate [cytoplasm]. ethyl hexanoate transport, mitochondrial, no gene assigned. added for FA ester pathways (PR #190)
- ethyl octanoate [mitochondrion] <-> ethyl octanoate [cytoplasm]. ethyl octanoate transport, mitochondrial, no gene assigned. added for FA ester pathways (PR #190)
- ethyl butanoate [mitochondrion] <-> ethyl butanoate [cytoplasm]. ethyl butanoate transport, mitochondrial, no gene assigned. added for FA ester pathways (PR #190)
- hexyl acetate [mitochondrion] -> hexyl acetate [cytoplasm]. hexyl acetate transport, mitochondrial, no gene assigned. added for FA ester pathways (PR #190)
- ethyl decanoate [mitochondrion] -> ethyl decanoate [cytoplasm]. ethyl decanoate transport, mitochondrial, no gene assigned. added for FA ester pathways (PR #190)
- ethyl acetate [mitochondrion] -> ethyl acetate [cytoplasm]. ethyl acetate transport, mitochondrial, no gene assigned. added for FA ester pathways (PR #190)
- propanol [mitochondrion] <-> propanol [cytoplasm]. 1-propyl alcohol transport, mitochondrial, no gene assigned. added for FA ester pathways (PR #190)
- methionol [mitochondrion] <-> methionol [cytoplasm]. methionol transport, mitochondrial, no gene assigned. added for FA ester pathways (PR #190)
- tyrosol [mitochondrion] <-> tyrosol [cytoplasm]. tyrosol transport, mitochondrial, no gene assigned. added for FA ester pathways (PR #190)
- ethyl propionate [mitochondrion] <-> ethyl propionate [cytoplasm]. ethyl propionate transport, mitochondrial, no gene assigned. added for FA ester pathways (PR #190)
- H+ [cytoplasm] + polyphosphate [cytoplasm] <-> H+ [mitochondrion] + polyphosphate [mitochondrion]. polyphosphate transport, c-m, no gene assigned. Volatile esters and polyphosphate curation (PR #337)
- 2-oxoadipic acid [mitochondrion] + 2-oxoglutarate [cytoplasm] <-> 2-oxoadipic acid [cytoplasm] + 2-oxoglutarate [mitochondrion]. 2-oxoadipate and 2-oxoglutarate transport, encoded by ODC2 [YOR222W] or ODC1 [YPL134C]. PMID 16844075, 11013234.
- 2-oxoglutarate [cytoplasm] + citrate [mitochondrion] <-> 2-oxoglutarate [mitochondrion] + citrate [cytoplasm]. AKG transporter, mitochonrial, encoded by YHM2 [YMR241W]. PMID 20371607.
- (S)-malate [cytoplasm] + 2-oxoglutarate [mitochondrion] -> (S)-malate [mitochondrion] + 2-oxoglutarate [cytoplasm]. oxoglutarate/malate exchange, encoded by ODC2 [YOR222W] or ODC1 [YPL134C]. PMID 16844075.
- citrate [cytoplasm] + phosphoenolpyruvate [mitochondrion] <-> citrate [mitochondrion] + phosphoenolpyruvate [cytoplasm]. citrate transport, encoded by CTP1 [YBR291C].

Subsystem: Transport [c, m]